Alanine, aspartate and glutamate metabolism - Lachnospiraceae bacterium JLR.KK008
KEGG pathway lbp00250
Organism: Lachnospiraceae bacterium JLR.KK008 (Prokaryotes > Bacteria > Clostridia > unclassified Lachnospiraceae)
Projected from a reference pathway through KEGG orthologs, so not all of it need apply to this organism.
Only part of this genome's gene assignments is listed here.
Class: Metabolism > Amino acid metabolism

Reactions:
* L-Glutamate <=> Ammonia + 2-Oxoglutarate. L-Glutamate + NADP+ + H2O <=> 2-Oxoglutarate + Ammonia + NADPH + H+ (R00248, EC 1.4.1.13, 1.4.1.4). Catalysed by glutamate dehydrogenase (NADP+): gdhA (V1224_05735); glutamate synthase (NADPH) large chain: gltB (V1224_03770).
* L-Glutamine + 2-Oxoglutarate => L-Glutamate. 2 L-Glutamate + NADP+ <=> L-Glutamine + 2-Oxoglutarate + NADPH + H+ (R00114, EC 1.4.1.13). Catalysed by glutamate synthase (NADPH) large chain: gltB.
* L-Glutamine => D-Glucosamine 6-phosphate. L-Glutamine + D-Fructose 6-phosphate <=> L-Glutamate + D-Glucosamine 6-phosphate (R00768, EC 2.6.1.16). Catalysed by glutamine---fructose-6-phosphate transaminase (isomerizing): glmS (V1224_12665).
* L-Glutamine => 5-Phosphoribosylamine. 5-Phosphoribosylamine + Diphosphate + L-Glutamate <=> L-Glutamine + 5-Phospho-alpha-D-ribose 1-diphosphate + H2O (R01072, EC 2.4.2.14). Catalysed by amidophosphoribosyltransferase: purF (V1224_06730).
* L-Aspartate => L-Asparagine. ATP + L-Aspartate + Ammonia <=> AMP + Diphosphate + L-Asparagine (R00483, EC 6.3.1.1). Catalysed by aspartate--ammonia ligase: asnA (V1224_11630).
* L-Aspartate <=> L-Asparagine. ATP + L-Aspartate + L-Glutamine + H2O <=> AMP + Diphosphate + L-Asparagine + L-Glutamate (R00578, EC 6.3.5.4). Catalysed by asparagine synthase (glutamine-hydrolysing): asnB (V1224_13260).
* N6-(1,2-Dicarboxyethyl)-AMP => Fumarate. N6-(1,2-Dicarboxyethyl)-AMP <=> Fumarate + AMP (R01083, EC 4.3.2.2). Catalysed by adenylosuccinate lyase: purB (V1224_06735).
* L-Aspartate => N-Carbamoyl-L-aspartate. Carbamoyl phosphate + L-Aspartate <=> Orthophosphate + N-Carbamoyl-L-aspartate (R01397, EC 2.1.3.2). Catalysed by aspartate carbamoyltransferase catalytic subunit: pyrB (V1224_06830); aspartate carbamoyltransferase regulatory subunit: V1224_06825.
* N-(L-Arginino)succinate => Fumarate. N-(L-Arginino)succinate <=> Fumarate + L-Arginine (R01086, EC 4.3.2.1). Catalysed by argininosuccinate lyase: argH (V1224_09120).
